AGORA2 Salmonella enterica subsp enterica serovar Paratyphi B str SPB7: Purine catabolism
Organism: Salmonella enterica subsp enterica serovar Paratyphi B str SPB7
17 reactions and 22 genes.

1. 5aizc decarboxylase, EC 4.1.1.21
   5-amino-1-(5-phospho-D-ribosyl)imidazole-4-carboxylate + H+ → 5-amino-1-(5-phospho-D-ribosyl)imidazole + CO2  (cytosol)
   Genes: (SPAB_RS12360 and SPAB_RS12355) or SPAB_RS12360 or SPAB_RS12355
   MetaNetX MNXR81638

2. 5-Hydroxyisourate amidohydrolase
   5-Hydroxyisourate + H2O ⇌ 5-Hydroxy-2-oxo-4-ureido-2,5-dihydro-1H-imidazole-5-carboxylate + H+  (cytosol)
   Genes: WP_000459944.1 or WP_000126593.1 or SPAB_RS09640

3. Adenosine Deaminase, EC 3.5.4.4
   Adenosine + H2O + H+ → Inosine + Ammonium  (cytosol)
   Genes: SPAB_RS07525 or WP_000565565.1
   Rhea 24411; KEGG R01560; MetaNetX MNXR95432

4. Purine-Nucleoside Phosphorylase (Inosine), EC 2.4.2.1, 2.4.2.15
   Inosine + phosphate ⇌ Hypoxanthine + alpha-D-Ribose 1-phosphate  (cytosol)
   Genes: SPAB_RS23465 or SPAB_RS02205 or (WP_001119748.1 or WP_000224865.1)
   Rhea 27649; KEGG R01863; MetaNetX MNXR103347

5. Purine-Nucleoside Phosphorylase (Deoxyinosine), EC 2.4.2.1, 2.4.2.4
   Deoxyinosine + phosphate ⇌ 2-Deoxy-D-ribose 1-phosphate + Hypoxanthine  (cytosol)
   Genes: SPAB_RS23465 or SPAB_RS02205 or (WP_001119748.1 or WP_000224865.1)
   Rhea 27753; KEGG R02748; MetaNetX MNXR103348

6. Purine-Nucleoside Phosphorylase (Deoxyadenosine), EC 2.4.2.1
   2-deoxyadenosine + phosphate ⇌ 2-Deoxy-D-ribose 1-phosphate + Adenine  (cytosol)
   Genes: SPAB_RS23465 or SPAB_RS02205 or (WP_000224865.1 or WP_001119748.1)
   Rhea 27745; KEGG R02557; MetaNetX MNXR103344

7. Purine-Nucleoside Phosphorylase (Deoxyguanosine), EC 2.4.2.1, 2.4.2.4
   Deoxyguanosine + phosphate ⇌ 2-Deoxy-D-ribose 1-phosphate + Guanine  (cytosol)
   Genes: SPAB_RS23465 or SPAB_RS02205 or (WP_001119748.1 or WP_000224865.1)
   Rhea 27741; KEGG R01969; MetaNetX MNXR103346

8. Guanine Deaminase, EC 3.5.4.3
   Guanine + H2O + H+ → Ammonium + Xanthine  (cytosol)
   Genes: WP_000565565.1 or SPAB_RS07525
   Rhea 14668; KEGG R01676; MetaNetX MNXR100464

9. Xanthine phosphoribosyltransferase, reversible, EC 2.4.2.22, 2.4.2.8
   Diphosphate + Xanthosine 5-phosphate ⇌ 5-Phospho-alpha-D-ribose 1-diphosphate + Xanthine  (cytosol)
   Genes: SPAB_RS00850 or SPAB_RS13435 or WP_001292018.1
   MetaNetX MNXR70076

10. Purine-Nucleoside Phosphorylase (Guanosine), EC 2.4.2.1, 2.4.2.15
   Guanosine + phosphate ⇌ Guanine + alpha-D-Ribose 1-phosphate  (cytosol)
   Genes: SPAB_RS23465 or SPAB_RS02205 or (WP_000224865.1 or WP_001119748.1)
   Rhea 13236; KEGG R02147; MetaNetX MNXR103345

11. Purine nucleoside:orthophosphate ribosyltransferase
   Nebularine + phosphate ⇌ Purine + alpha-D-Ribose 1-phosphate  (cytosol)
   Genes: WP_000224865.1 or WP_001119748.1

12. adenosine hydrolase, EC 3.2.2.8
   Adenosine + H2O → Adenine + D-ribose  (cytosol)
   Genes: SPAB_RS00255
   MetaNetX MNXR68287

13. allantoinase, EC 3.5.2.5
   Allantoin + H2O → allantoate + H+  (cytosol)
   Genes: SPAB_RS12410
   MetaNetX MNXR81659

14. Allantoate amidinohydrolase, EC 3.5.3.4
   allantoate + H2O ⇌ (-)-Ureidoglycolate + Urea  (cytosol)
   Genes: WP_000195696.1
   MetaNetX MNXR665

15. ureidoglycolate dehydrogenase, EC 1.1.1.154
   NAD+ + (-)-Ureidoglycolate → H+ + NADH + Oxalureate  (cytosol)
   Genes: (SPAB_RS12385 or WP_000104231.1 or WP_000703931.1) or (SPAB_RS12385 or WP_000703931.1 or WP_000104231.1)
   MetaNetX MNXR5296

16. (S)-urdglyc[c]:nad[c]P+ oxidoreductase, EC 1.1.1.154
   NADP+ + (-)-Ureidoglycolate ⇌ H+ + NADPH + Oxalureate  (cytosol)
   Genes: (SPAB_RS12385 or WP_000703931.1 or WP_000104231.1) or (WP_000703931.1 or WP_000104231.1 or SPAB_RS12385)
   MetaNetX MNXR6856

17. 5-Nucleotidase (IMP), EC 3.1.3.5, 3.1.3.99
   H2O + IMP → Inosine + phosphate  (cytosol)
   Genes: SPAB_RS12550 or SPAB_RS20695
   Rhea 27721; KEGG R01126; MetaNetX MNXR102030

Genes: SPAB_RS12360, SPAB_RS12355, WP_000459944.1, WP_000126593.1, SPAB_RS09640, SPAB_RS07525, WP_000565565.1, SPAB_RS00255, WP_000195696.1, SPAB_RS12410, SPAB_RS12550, SPAB_RS20695, WP_000224865.1, WP_001119748.1, SPAB_RS23465, SPAB_RS02205, SPAB_RS12385, WP_000104231.1, WP_000703931.1, SPAB_RS00850, SPAB_RS13435, WP_001292018.1